A KEGG organism pathway
Organism: Methylocystis rosea (Prokaryotes > Bacteria > Alphaproteobacteria > Methylocystis) (part 1 of 3)
Derived from the reference map by orthology, which does not show that the pathway is active here.

Reaction sequence 1:
Step 1: Pyruvate <=> (S)-2-Acetolactate. (S)-2-Acetolactate + CO2 <=> 2 Pyruvate (R00226, EC 2.2.1.6). Catalysed by acetolactate synthase I/II/III large subunit: EHO51_01525, EHO51_15570; acetolactate synthase I/III small subunit: ilvN (EHO51_15575).
Step 2: (S)-2-Acetolactate <=> 3-Hydroxy-3-methyl-2-oxobutanoic acid (R05071, EC 1.1.1.86). Catalysed by ketol-acid reductoisomerase: ilvC (EHO51_15580).
Step 3: 3-Hydroxy-3-methyl-2-oxobutanoic acid <=> (R)-2,3-Dihydroxy-3-methylbutanoate. (R)-2,3-Dihydroxy-3-methylbutanoate + NADP+ <=> 3-Hydroxy-3-methyl-2-oxobutanoic acid + NADPH + H+ (R04440, EC 1.1.1.86). Catalysed by ketol-acid reductoisomerase: ilvC.
* Alternative to steps 2-3: (S)-2-Acetolactate => (R)-2,3-Dihydroxy-3-methylbutanoate. (R)-2,3-Dihydroxy-3-methylbutanoate + NADP+ <=> (S)-2-Acetolactate + NADPH + H+ (R04439, EC 1.1.1.86). Catalysed by ketol-acid reductoisomerase: ilvC.
Step 4: (R)-2,3-Dihydroxy-3-methylbutanoate <=> 3-Methyl-2-oxobutanoic acid. (R)-2,3-Dihydroxy-3-methylbutanoate <=> 3-Methyl-2-oxobutanoic acid + H2O (R04441, EC 4.2.1.9). Catalysed by dihydroxy-acid dehydratase: EHO51_06580, ilvD (EHO51_19115).
Step 5: 3-Methyl-2-oxobutanoic acid <=> L-Valine. L-Valine + 2-Oxoglutarate <=> 3-Methyl-2-oxobutanoic acid + L-Glutamate (R01214, EC 2.6.1.42). Catalysed by branched-chain amino acid aminotransferase: EHO51_07065.
Step 6: New starting compound: 2-Oxobutanoate <=> (S)-2-Aceto-2-hydroxybutanoate. Pyruvate + 2-Oxobutanoate <=> (S)-2-Aceto-2-hydroxybutanoate + CO2 (R08648, EC 2.2.1.6). Catalysed by acetolactate synthase I/II/III large subunit: EHO51_01525, EHO51_15570; acetolactate synthase I/III small subunit: ilvN.
Step 7: (S)-2-Aceto-2-hydroxybutanoate <=> (R)-3-Hydroxy-3-methyl-2-oxopentanoate (R05069, EC 1.1.1.86). Catalysed by ketol-acid reductoisomerase: ilvC.
Step 8: (R)-3-Hydroxy-3-methyl-2-oxopentanoate <=> (R)-2,3-Dihydroxy-3-methylpentanoate. (R)-2,3-Dihydroxy-3-methylpentanoate + NADP+ <=> (R)-3-Hydroxy-3-methyl-2-oxopentanoate + NADPH + H+ (R05068, EC 1.1.1.86). Catalysed by ketol-acid reductoisomerase: ilvC.
Step 9: (R)-2,3-Dihydroxy-3-methylpentanoate <=> (S)-3-Methyl-2-oxopentanoic acid. (R)-2,3-Dihydroxy-3-methylpentanoate <=> (S)-3-Methyl-2-oxopentanoic acid + H2O (R05070, EC 4.2.1.9). Catalysed by dihydroxy-acid dehydratase: EHO51_06580, ilvD.
Step 10: (S)-3-Methyl-2-oxopentanoic acid <=> L-Isoleucine. L-Isoleucine + 2-Oxoglutarate <=> (S)-3-Methyl-2-oxopentanoic acid + L-Glutamate (R02199, EC 2.6.1.42). Catalysed by branched-chain amino acid aminotransferase: EHO51_07065.

Reaction sequence 2:
Step 1: 5-Phospho-alpha-D-ribose 1-diphosphate <=> 1-(5-Phospho-D-ribosyl)-ATP. 1-(5-Phospho-D-ribosyl)-ATP + Diphosphate <=> ATP + 5-Phospho-alpha-D-ribose 1-diphosphate (R01071, EC 2.4.2.17). Catalysed by ATP phosphoribosyltransferase: EHO51_09630; ATP phosphoribosyltransferase regulatory subunit: EHO51_09625.
Step 2: 1-(5-Phospho-D-ribosyl)-ATP <=> Phosphoribosyl-AMP. 1-(5-Phospho-D-ribosyl)-ATP + H2O <=> Phosphoribosyl-AMP + Diphosphate (R04035, EC 3.6.1.31). Catalysed by phosphoribosyl-ATP pyrophosphohydrolase: EHO51_10145.
Step 3: Phosphoribosyl-AMP <=> 5-(5-Phospho-D-ribosylaminoformimino)-1-(5-phosphoribosyl)-imidazole-4-carboxamide. Phosphoribosyl-AMP + H2O <=> 5-(5-Phospho-D-ribosylaminoformimino)-1-(5-phosphoribosyl)-imidazole-4-carboxamide (R04037, EC 3.5.4.19). Catalysed by phosphoribosyl-AMP cyclohydrolase: hisI (EHO51_04900).
Step 4: 5-(5-Phospho-D-ribosylaminoformimino)-1-(5-phosphoribosyl)-imidazole-4-carboxamide <=> N-(5'-Phospho-D-1'-ribulosylformimino)-5-amino-1-(5''-phospho-D-ribosyl)-4-imidazolecarboxamide (R04640, EC 5.3.1.16). Catalysed by phosphoribosylformimino-5-aminoimidazole carboxamide ribotide isomerase: hisA (EHO51_10155), EHO51_13080.
Step 5: N-(5'-Phospho-D-1'-ribulosylformimino)-5-amino-1-(5''-phospho-D-ribosyl)-4-imidazolecarboxamide <=> D-erythro-1-(Imidazol-4-yl)glycerol 3-phosphate. N-(5'-Phospho-D-1'-ribulosylformimino)-5-amino-1-(5''-phospho-D-ribosyl)-4-imidazolecarboxamide + L-Glutamine <=> D-erythro-1-(Imidazol-4-yl)glycerol 3-phosphate + 1-(5'-Phosphoribosyl)-5-amino-4-imidazolecarboxamide + L-Glutamate (R04558, EC 4.3.2.10). Catalysed by imidazole glycerol-phosphate synthase subunit HisF: hisF (EHO51_10150); imidazole glycerol-phosphate synthase subunit HisH: hisH (EHO51_10160).
Step 6: D-erythro-1-(Imidazol-4-yl)glycerol 3-phosphate <=> 3-(Imidazol-4-yl)-2-oxopropyl phosphate. D-erythro-1-(Imidazol-4-yl)glycerol 3-phosphate <=> 3-(Imidazol-4-yl)-2-oxopropyl phosphate + H2O (R03457, EC 4.2.1.19). Catalysed by imidazoleglycerol-phosphate dehydratase: hisB (EHO51_10170).
Step 7: 3-(Imidazol-4-yl)-2-oxopropyl phosphate <=> L-Histidinol phosphate. L-Histidinol phosphate + 2-Oxoglutarate <=> 3-(Imidazol-4-yl)-2-oxopropyl phosphate + L-Glutamate (R03243, EC 2.6.1.9). Catalysed by histidinol-phosphate aminotransferase: EHO51_09320.
Step 8: L-Histidinol phosphate <=> L-Histidinol. L-Histidinol phosphate + H2O <=> L-Histidinol + Orthophosphate (R03013, EC 3.1.3.15). Catalysed by histidinol-phosphatase: hisN (EHO51_08415).
Step 9: L-Histidinol <=> L-Histidinal. L-Histidinol + NAD+ <=> L-Histidinal + NADH + H+ (R03012, EC 1.1.1.23). Catalysed by histidinol dehydrogenase: hisD (EHO51_08905).
Step 10: L-Histidinal <=> L-Histidine. L-Histidinal + H2O + NAD+ <=> L-Histidine + NADH + H+ (R01163, EC 1.1.1.23). Catalysed by histidinol dehydrogenase: hisD.

Reaction sequence 3:
Step 1: Phosphoenolpyruvate + D-Erythrose 4-phosphate <=> 2-Dehydro-3-deoxy-D-arabino-heptonate 7-phosphate. Phosphoenolpyruvate + D-Erythrose 4-phosphate + H2O <=> 2-Dehydro-3-deoxy-D-arabino-heptonate 7-phosphate + Orthophosphate (R01826, EC 2.5.1.54). Catalysed by 3-deoxy-7-phosphoheptulonate synthase: EHO51_12330.
Step 2: 2-Dehydro-3-deoxy-D-arabino-heptonate 7-phosphate <=> 3-Dehydroquinate. 2-Dehydro-3-deoxy-D-arabino-heptonate 7-phosphate <=> 3-Dehydroquinate + Orthophosphate (R03083, EC 4.2.3.4). Catalysed by shikimate kinase / 3-dehydroquinate synthase: EHO51_15595.
Step 3: 3-Dehydroquinate <=> 3-Dehydroshikimate. 3-Dehydroquinate <=> 3-Dehydroshikimate + H2O (R03084, EC 4.2.1.10). Catalysed by 3-dehydroquinate dehydratase II: aroQ (EHO51_04280).
Step 4: 3-Dehydroshikimate <=> Shikimate. Shikimate + NADP+ <=> 3-Dehydroshikimate + NADPH + H+ (R02413, EC 1.1.1.25). Catalysed by shikimate dehydrogenase: EHO51_11730.
Step 5: Shikimate <=> Shikimate 3-phosphate. ATP + Shikimate <=> ADP + Shikimate 3-phosphate (R02412, EC 2.7.1.71). Catalysed by shikimate kinase / 3-dehydroquinate synthase: EHO51_15595.
Step 6: Shikimate 3-phosphate <=> 5-O-(1-Carboxyvinyl)-3-phosphoshikimate. Phosphoenolpyruvate + Shikimate 3-phosphate <=> Orthophosphate + 5-O-(1-Carboxyvinyl)-3-phosphoshikimate (R03460, EC 2.5.1.19). Catalysed by 3-phosphoshikimate 1-carboxyvinyltransferase: aroA (EHO51_07725).
Step 7: 5-O-(1-Carboxyvinyl)-3-phosphoshikimate <=> Chorismate. 5-O-(1-Carboxyvinyl)-3-phosphoshikimate <=> Chorismate + Orthophosphate (R01714, EC 4.2.3.5). Catalysed by chorismate synthase: EHO51_09670.

Reaction sequence 4:
Step 1: Chorismate <=> Anthranilate. Chorismate + Ammonia <=> Anthranilate + Pyruvate + H2O (R00985, EC 4.1.3.27). Catalysed by anthranilate synthase component I: trpE (EHO51_08750); anthranilate synthase component II: EHO51_08770. Alternatively: Chorismate + L-Glutamine <=> Anthranilate + Pyruvate + L-Glutamate (R00986, EC 4.1.3.27). Catalysed by anthranilate synthase component I: trpE; anthranilate synthase component II: EHO51_08770.
Step 2: Anthranilate <=> N-(5-Phospho-D-ribosyl)anthranilate. N-(5-Phospho-D-ribosyl)anthranilate + Diphosphate <=> Anthranilate + 5-Phospho-alpha-D-ribose 1-diphosphate (R01073, EC 2.4.2.18). Catalysed by anthranilate phosphoribosyltransferase: trpD (EHO51_08775).
Step 3: N-(5-Phospho-D-ribosyl)anthranilate <=> 1-(2-Carboxyphenylamino)-1-deoxy-D-ribulose 5-phosphate (R03509, EC 5.3.1.24). Catalysed by phosphoribosylanthranilate isomerase: EHO51_14855.
Step 4: 1-(2-Carboxyphenylamino)-1-deoxy-D-ribulose 5-phosphate <=> Indoleglycerol phosphate. 1-(2-Carboxyphenylamino)-1-deoxy-D-ribulose 5-phosphate <=> Indoleglycerol phosphate + CO2 + H2O (R03508, EC 4.1.1.48). Catalysed by indole-3-glycerol phosphate synthase: trpC (EHO51_08780).
Step 5: Indoleglycerol phosphate <=> L-Tryptophan. L-Serine + Indoleglycerol phosphate <=> L-Tryptophan + D-Glyceraldehyde 3-phosphate + H2O (R02722, EC 4.2.1.20). Catalysed by tryptophan synthase alpha chain: EHO51_11385; tryptophan synthase beta chain: trpB (EHO51_14860).

Reaction sequence 5:
Step 1: L-Aspartate <=> 4-Phospho-L-aspartate. ATP + L-Aspartate <=> ADP + 4-Phospho-L-aspartate (R00480, EC 2.7.2.4). Catalysed by aspartate kinase: EHO51_06170.
Step 2: 4-Phospho-L-aspartate <=> L-Aspartate 4-semialdehyde. L-Aspartate 4-semialdehyde + Orthophosphate + NADP+ <=> 4-Phospho-L-aspartate + NADPH + H+ (R02291, EC 1.2.1.11). Catalysed by aspartate-semialdehyde dehydrogenase: EHO51_03925.
Step 3: L-Aspartate 4-semialdehyde <=> L-Homoserine. L-Homoserine + NAD+ <=> L-Aspartate 4-semialdehyde + NADH + H+ (R01773, EC 1.1.1.3). Catalysed by homoserine dehydrogenase: EHO51_07235. Alternatively: L-Homoserine + NADP+ <=> L-Aspartate 4-semialdehyde + NADPH + H+ (R01775, EC 1.1.1.3). Catalysed by homoserine dehydrogenase: EHO51_07235.
Step 4: L-Homoserine <=> O-Phospho-L-homoserine. ATP + L-Homoserine <=> ADP + O-Phospho-L-homoserine (R01771, EC 2.7.1.39). Catalysed by homoserine kinase type II: thrB (EHO51_09190).
Step 5: O-Phospho-L-homoserine <=> L-Threonine. O-Phospho-L-homoserine + H2O <=> L-Threonine + Orthophosphate (R01466, EC 4.2.3.1). Catalysed by threonine synthase: EHO51_02955.

Reaction sequence 6 (genes listed for only part of it):
Step 1: Geranylgeranyl diphosphate <=> Prephytoene diphosphate. 2 Geranylgeranyl diphosphate <=> Diphosphate + Prephytoene diphosphate (R02065, EC 2.5.1.32). Catalysed by 15-cis-phytoene synthase: EHO51_05715, EHO51_17005.
Step 2: Prephytoene diphosphate <=> 15-cis-Phytoene. Prephytoene diphosphate <=> Diphosphate + 15-cis-Phytoene (R04218, EC 2.5.1.32). Catalysed by 15-cis-phytoene synthase: EHO51_05715, EHO51_17005.
Step 3: 15-cis-Phytoene <=> 15,9'-dicis-Phytofluene. Reaction R09653. No gene is listed for this step.
Step 4: 15,9'-dicis-Phytofluene <=> 9,15,9'-tricis-zeta-Carotene. Reaction R09654. No gene is listed for this step.
Step 5: 9,15,9'-tricis-zeta-Carotene <=> 9,9'-dicis-zeta-Carotene. Reaction R09655. No gene is listed for this step.
Step 6: 9,9'-dicis-zeta-Carotene <=> 7,9,9'-tricis-Neurosporene. Reaction R09656. No gene is listed for this step.
Step 7: 7,9,9'-tricis-Neurosporene <=> 7,9,7',9'-tetracis-Lycopene. Reaction R09658. No gene is listed for this step.
Step 8: 7,9,7',9'-tetracis-Lycopene <=> Lycopene. Reaction R07512. No gene is listed for this step.
Step 9: From the product of step 2: 15-cis-Phytoene <=> all-trans-Phytofluene. 15-cis-Phytoene + Acceptor <=> all-trans-Phytofluene + Reduced acceptor (R09692, EC 1.3.99.28, 1.3.99.29, 1.3.99.31). Catalysed by phytoene desaturase: EHO51_17000.
Step 10: all-trans-Phytofluene <=> all-trans-zeta-Carotene. all-trans-Phytofluene + Acceptor <=> all-trans-zeta-Carotene + Reduced acceptor (R04787, EC 1.3.99.28, 1.3.99.29, 1.3.99.31). Catalysed by phytoene desaturase: EHO51_17000.
Step 11: all-trans-zeta-Carotene <=> all-trans-Neurosporene. all-trans-zeta-Carotene + Reduced acceptor + Oxygen <=> all-trans-Neurosporene + 2 H2O + Acceptor (R04798, EC 1.3.99.26, 1.3.99.28, 1.3.99.31). Catalysed by phytoene desaturase: EHO51_17000.
Step 12: all-trans-Neurosporene <=> Lycopene. all-trans-Neurosporene + Reduced acceptor + Oxygen <=> Lycopene + Acceptor + 2 H2O (R04800, EC 1.3.99.26, 1.3.99.31). Catalysed by phytoene desaturase: EHO51_17000.

Reaction sequence 7:
Step 1: Lycopene <=> 1-Hydroxy-1,2-dihydrolycopene. Lycopene + H2O <=> 1-Hydroxy-1,2-dihydrolycopene (R07519, EC 4.2.1.131). Catalysed by carotenoid 1,2-hydratase: EHO51_17010.
Step 2: 1-Hydroxy-1,2-dihydrolycopene <=> 3,4-Dehydrorhodopin. 1-Hydroxy-1,2-dihydrolycopene + Acceptor <=> 3,4-Dehydrorhodopin + Reduced acceptor (R07520, EC 1.3.99.27). Catalysed by 1-hydroxycarotenoid 3,4-desaturase: crtI (EHO51_17015).
Step 3: 3,4-Dehydrorhodopin <=> Anhydrorhodovibrin. 3,4-Dehydrorhodopin + S-Adenosyl-L-methionine <=> Anhydrorhodovibrin + S-Adenosyl-L-homocysteine (R07521, EC 2.1.1.210). Catalysed by demethylspheroidene O-methyltransferase: EHO51_05530, EHO51_17025.
Step 4: Anhydrorhodovibrin <=> Rhodovibrin. Anhydrorhodovibrin + H2O <=> Rhodovibrin (R07522, EC 4.2.1.131). Catalysed by carotenoid 1,2-hydratase: EHO51_17010.
Step 5: Rhodovibrin <=> Hydroxyspirilloxanthin (R07523, EC 1.3.99.27). Catalysed by 1-hydroxycarotenoid 3,4-desaturase: crtI.
Step 6: Hydroxyspirilloxanthin <=> Spirilloxanthin. Hydroxyspirilloxanthin + S-Adenosyl-L-methionine <=> Spirilloxanthin + S-Adenosyl-L-homocysteine (R07524, EC 2.1.1.210). Catalysed by demethylspheroidene O-methyltransferase: EHO51_05530, EHO51_17025.

Reaction sequence 8:
Step 1: Ammonia <=> L-Glutamine. ATP + L-Glutamate + Ammonia <=> ADP + Orthophosphate + L-Glutamine (R00253, EC 6.3.1.2). Catalysed by glutamine synthetase: glnA (EHO51_09290).
Step 2: L-Glutamine <=> Carbamoyl phosphate. 2 ATP + L-Glutamine + HCO3- + H2O <=> 2 ADP + Orthophosphate + L-Glutamate + Carbamoyl phosphate (R00575, EC 6.3.5.5). Catalysed by carbamoyl-phosphate synthase large subunit: EHO51_07295; carbamoyl-phosphate synthase small subunit: EHO51_05425.
Step 3: Carbamoyl phosphate <=> L-Citrulline. Carbamoyl phosphate + L-Ornithine <=> Orthophosphate + L-Citrulline (R01398, EC 2.1.3.3). Catalysed by ornithine carbamoyltransferase: argF (EHO51_13790).
Step 4: L-Citrulline <=> N-(L-Arginino)succinate. ATP + L-Citrulline + L-Aspartate <=> AMP + Diphosphate + N-(L-Arginino)succinate (R01954, EC 6.3.4.5). Catalysed by argininosuccinate synthase: EHO51_10520.
Step 5: N-(L-Arginino)succinate <=> L-Arginine. N-(L-Arginino)succinate <=> Fumarate + L-Arginine (R01086, EC 4.3.2.1). Catalysed by argininosuccinate lyase: argH (EHO51_14025).
Step 6: L-Arginine <=> CO2 + Ammonia. L-Arginine + 2 H2O <=> L-Ornithine + CO2 + 2 Ammonia (R13308, EC 3.5.3.27). Catalysed by arginine dihydrolase: EHO51_02225.

Reaction sequence 9:
Step 1: 3-Methyl-2-oxobutanoic acid + Acetyl-CoA <=> alpha-Isopropylmalate. alpha-Isopropylmalate + CoA <=> Acetyl-CoA + 3-Methyl-2-oxobutanoic acid + H2O (R01213, EC 2.3.3.13). Catalysed by 2-isopropylmalate synthase: EHO51_04785, EHO51_14960.
Step 2: alpha-Isopropylmalate <=> (2R,3S)-3-Isopropylmalate. alpha-Isopropylmalate <=> 2-Isopropylmaleate + H2O (R03968, EC 4.2.1.33). Catalysed by 3-isopropylmalate/(R)-2-methylmalate dehydratase large subunit: leuC (EHO51_07535); 3-isopropylmalate/(R)-2-methylmalate dehydratase small subunit: leuD (EHO51_14435). Then: (2R,3S)-3-Isopropylmalate <=> 2-Isopropylmaleate + H2O (R04001, EC 4.2.1.33). Catalysed by 3-isopropylmalate/(R)-2-methylmalate dehydratase large subunit: leuC; 3-isopropylmalate/(R)-2-methylmalate dehydratase small subunit: leuD.
Step 3: (2R,3S)-3-Isopropylmalate => 4-Methyl-2-oxopentanoate. (2R,3S)-3-Isopropylmalate + NAD+ <=> (2S)-2-Isopropyl-3-oxosuccinate + NADH + H+ (R04426, EC 1.1.1.85). Catalysed by 3-isopropylmalate dehydrogenase: leuB (EHO51_13345). Then: 4-Methyl-2-oxopentanoate + CO2 <=> (2S)-2-Isopropyl-3-oxosuccinate (R01652). Non-enzymatic.

Reaction sequence 10:
Step 1: D-Glucose 1-phosphate <=> dTDP-glucose. dTTP + D-Glucose 1-phosphate <=> Diphosphate + dTDP-glucose (R02328, EC 2.7.7.24). Catalysed by glucose-1-phosphate thymidylyltransferase: rfbA (EHO51_13430), rfbA (EHO51_15755).
Step 2: dTDP-glucose <=> dTDP-4-oxo-6-deoxy-D-glucose. dTDP-glucose <=> dTDP-4-oxo-6-deoxy-D-glucose + H2O (R06513, EC 4.2.1.46). Catalysed by dTDP-glucose 4,6-dehydratase: rfbB (EHO51_13445), rfbB (EHO51_15770).
Step 3: dTDP-4-oxo-6-deoxy-D-glucose <=> dTDP-4-dehydro-beta-L-rhamnose (R06514, EC 5.1.3.13). Catalysed by dTDP-4-dehydrorhamnose 3,5-epimerase: rfbC (EHO51_13440), rfbC (EHO51_15765).
Step 4: dTDP-4-dehydro-beta-L-rhamnose <=> dTDP-L-rhamnose. dTDP-L-rhamnose + NADP+ <=> dTDP-4-dehydro-beta-L-rhamnose + NADPH + H+ (R02777, EC 1.1.1.133). Catalysed by dTDP-4-dehydrorhamnose reductase: rfbD (EHO51_13435), rfbD (EHO51_15760).

Reaction sequence 11:
Step 1: L-Serine <=> O-Acetyl-L-serine. L-Serine + Acetyl-CoA <=> O-Acetyl-L-serine + CoA (R00586, EC 2.3.1.30). Catalysed by serine O-acetyltransferase: EHO51_01680, cysE (EHO51_03170), cysE (EHO51_11475), cysE (EHO51_16915).
Step 2: O-Acetyl-L-serine + Hydrogen sulfide <=> L-Cysteine. O-Acetyl-L-serine + Hydrogen sulfide <=> L-Cysteine + Acetate (R00897, EC 2.5.1.47). Catalysed by cysteine synthase: cysK (EHO51_06245), EHO51_06655.

Reaction sequence 12 (genes listed for only part of it):
Step 1: GTP <=> 2,5-Diamino-6-(5-phospho-D-ribosylamino)pyrimidin-4(3H)-one. GTP + 4 H2O <=> Formate + 2,5-Diamino-6-(5-phospho-D-ribosylamino)pyrimidin-4(3H)-one + 2 Orthophosphate (R00425, EC 3.5.4.25). Catalysed by 3,4-dihydroxy 2-butanone 4-phosphate synthase / GTP cyclohydrolase II: ribB (EHO51_02610).
Step 2: 2,5-Diamino-6-(5-phospho-D-ribosylamino)pyrimidin-4(3H)-one <=> 5-Amino-6-(5'-phosphoribosylamino)uracil. 2,5-Diamino-6-(5-phospho-D-ribosylamino)pyrimidin-4(3H)-one + H2O <=> 5-Amino-6-(5'-phosphoribosylamino)uracil + Ammonia (R03459, EC 3.5.4.26). Catalysed by diaminohydroxyphosphoribosylaminopyrimidine deaminase / 5-amino-6-(5-phosphoribosylamino)uracil reductase: ribD (EHO51_08095).
Step 3: 5-Amino-6-(5'-phosphoribosylamino)uracil <=> 5-Amino-6-(5'-phospho-D-ribitylamino)uracil. 5-Amino-6-(5'-phospho-D-ribitylamino)uracil + NADP+ <=> 5-Amino-6-(5'-phosphoribosylamino)uracil + NADPH + H+ (R03458, EC 1.1.1.193). Catalysed by diaminohydroxyphosphoribosylaminopyrimidine deaminase / 5-amino-6-(5-phosphoribosylamino)uracil reductase: ribD.
Step 4: 5-Amino-6-(5'-phospho-D-ribitylamino)uracil <=> 5-Amino-6-(1-D-ribitylamino)uracil. Reaction R07280. No gene is listed for this step.
Step 5: New starting compound: D-Ribulose 5-phosphate <=> L-3,4-Dihydroxybutan-2-one 4-phosphate. D-Ribulose 5-phosphate <=> L-3,4-Dihydroxybutan-2-one 4-phosphate + Formate (R07281, EC 4.1.99.12). Catalysed by 3,4-dihydroxy 2-butanone 4-phosphate synthase / GTP cyclohydrolase II: ribB.
Step 6: 5-Amino-6-(1-D-ribitylamino)uracil + L-3,4-Dihydroxybutan-2-one 4-phosphate <=> 6,7-Dimethyl-8-(D-ribityl)lumazine. 5-Amino-6-(1-D-ribitylamino)uracil + L-3,4-Dihydroxybutan-2-one 4-phosphate <=> 6,7-Dimethyl-8-(D-ribityl)lumazine + 2 H2O + Orthophosphate (R04457, EC 2.5.1.78). Catalysed by 6,7-dimethyl-8-ribityllumazine synthase: ribH (EHO51_08085).
Step 7: 6,7-Dimethyl-8-(D-ribityl)lumazine <=> Riboflavin. 2 6,7-Dimethyl-8-(D-ribityl)lumazine <=> Riboflavin + 5-Amino-6-(1-D-ribitylamino)uracil (R00066, EC 2.5.1.9). Catalysed by riboflavin synthase: EHO51_08090.
Step 8: Riboflavin <=> FMN. ATP + Riboflavin <=> ADP + FMN (R00549, EC 2.7.1.26). Catalysed by riboflavin kinase / FMN adenylyltransferase: EHO51_14685.
Step 9: FMN <=> FAD. ATP + FMN <=> Diphosphate + FAD (R00161, EC 2.7.7.2). Catalysed by riboflavin kinase / FMN adenylyltransferase: EHO51_14685.

Reaction sequence 13 (genes listed for only part of it):
Step 1: L-Glutamate <=> L-Glutamyl-tRNA(Glu). tRNA(Glu) + L-Glutamate + ATP <=> L-Glutamyl-tRNA(Glu) + Diphosphate + AMP (R05578, EC 6.1.1.17). Catalysed by glutamyl-tRNA synthetase: EHO51_07575, EHO51_12345.
Step 2: L-Glutamyl-tRNA(Glu) <=> (S)-4-Amino-5-oxopentanoate. Reaction R04109. No gene is listed for this step.
Step 3: (S)-4-Amino-5-oxopentanoate <=> 5-Aminolevulinate. Reaction R02272. No gene is listed for this step.
Step 4: 5-Aminolevulinate <=> Porphobilinogen. 2 5-Aminolevulinate <=> Porphobilinogen + 2 H2O (R00036, EC 4.2.1.24). Catalysed by porphobilinogen synthase: hemB (EHO51_08475).
Step 5: Porphobilinogen <=> Hydroxymethylbilane. 4 Porphobilinogen + H2O <=> Hydroxymethylbilane + 4 Ammonia (R00084, EC 2.5.1.61). Catalysed by hydroxymethylbilane synthase: EHO51_06550.
Step 6: Hydroxymethylbilane <=> Uroporphyrinogen III. Hydroxymethylbilane <=> Uroporphyrinogen III + H2O (R03165, EC 4.2.1.75). Catalysed by uroporphyrinogen-III synthase: EHO51_06545.
Step 7: Uroporphyrinogen III <=> Coproporphyrinogen III. Uroporphyrinogen III <=> Coproporphyrinogen III + 4 CO2 (R03197, EC 4.1.1.37). Catalysed by uroporphyrinogen decarboxylase: EHO51_14610.
Step 8: Coproporphyrinogen III <=> Protoporphyrinogen IX. Coproporphyrinogen III + Oxygen <=> Protoporphyrinogen IX + 2 CO2 + 2 H2O (R03220, EC 1.3.3.3). Catalysed by coproporphyrinogen III oxidase: EHO51_07270. Alternatively: Coproporphyrinogen III + 2 S-Adenosyl-L-methionine <=> Protoporphyrinogen IX + 2 CO2 + 2 L-Methionine + 2 5'-Deoxyadenosine (R06895, EC 1.3.98.3). Catalysed by oxygen-independent coproporphyrinogen III oxidase: hemN (EHO51_05250).
Step 9: Protoporphyrinogen IX => Protoporphyrin. Protoporphyrinogen IX + 3 Acceptor <=> Protoporphyrin + 3 Reduced acceptor (R12605, EC 1.3.99.-). Catalysed by protoporphyrinogen IX oxidase: EHO51_12260, hemJ (EHO51_14605).
Step 10: Protoporphyrin <=> Heme. Protoporphyrin + Fe2+ <=> Heme + 2 H+ (R00310, EC 4.98.1.1). Catalysed by protoporphyrin/coproporphyrin ferrochelatase: EHO51_12765.

Reaction sequence 14 (genes listed for only part of it):
Step 1: D-Glyceraldehyde 3-phosphate + Pyruvate <=> 1-Deoxy-D-xylulose 5-phosphate. Pyruvate + D-Glyceraldehyde 3-phosphate <=> 1-Deoxy-D-xylulose 5-phosphate + CO2 (R05636, EC 2.2.1.7). Catalysed by 1-deoxy-D-xylulose-5-phosphate synthase: EHO51_13915.
Step 2: 1-Deoxy-D-xylulose 5-phosphate <=> 2-C-Methyl-D-erythritol 4-phosphate. 2-C-Methyl-D-erythritol 4-phosphate + NADP+ <=> 1-Deoxy-D-xylulose 5-phosphate + NADPH + H+ (R05688, EC 1.1.1.267). Catalysed by 1-deoxy-D-xylulose-5-phosphate reductoisomerase: EHO51_03365.
Step 3: 2-C-Methyl-D-erythritol 4-phosphate <=> 4-(Cytidine 5'-diphospho)-2-C-methyl-D-erythritol. 2-C-Methyl-D-erythritol 4-phosphate + CTP <=> 4-(Cytidine 5'-diphospho)-2-C-methyl-D-erythritol + Diphosphate (R05633, EC 2.7.7.60). Catalysed by 2-C-methyl-D-erythritol 4-phosphate cytidylyltransferase / 2-C-methyl-D-erythritol 2,4-cyclodiphosphate synthase: EHO51_06920.
Step 4: 4-(Cytidine 5'-diphospho)-2-C-methyl-D-erythritol <=> 2-Phospho-4-(cytidine 5'-diphospho)-2-C-methyl-D-erythritol. 4-(Cytidine 5'-diphospho)-2-C-methyl-D-erythritol + ATP <=> 2-Phospho-4-(cytidine 5'-diphospho)-2-C-methyl-D-erythritol + ADP (R05634, EC 2.7.1.148). Catalysed by 4-diphosphocytidyl-2-C-methyl-D-erythritol kinase: EHO51_06145.
Step 5: 2-Phospho-4-(cytidine 5'-diphospho)-2-C-methyl-D-erythritol <=> 2-C-Methyl-D-erythritol 2,4-cyclodiphosphate. 2-Phospho-4-(cytidine 5'-diphospho)-2-C-methyl-D-erythritol <=> 2-C-Methyl-D-erythritol 2,4-cyclodiphosphate + CMP (R05637, EC 4.6.1.12). Catalysed by 2-C-methyl-D-erythritol 4-phosphate cytidylyltransferase / 2-C-methyl-D-erythritol 2,4-cyclodiphosphate synthase: EHO51_06920.
Step 6: 2-C-Methyl-D-erythritol 2,4-cyclodiphosphate <=> 1-Hydroxy-2-methyl-2-butenyl 4-diphosphate. 2-C-Methyl-D-erythritol 2,4-cyclodiphosphate + 2 Reduced ferredoxin <=> 1-Hydroxy-2-methyl-2-butenyl 4-diphosphate + H2O + 2 Oxidized ferredoxin (R08689, EC 1.17.7.1). Catalysed by (E)-4-hydroxy-3-methylbut-2-enyl-diphosphate synthase: EHO51_14105. Alternatively: 1-Hydroxy-2-methyl-2-butenyl 4-diphosphate + H2O + Oxidized flavodoxin <=> 2-C-Methyl-D-erythritol 2,4-cyclodiphosphate + Reduced flavodoxin (R10859, EC 1.17.7.3). Catalysed by (E)-4-hydroxy-3-methylbut-2-enyl-diphosphate synthase: EHO51_14105.
Step 7: 1-Hydroxy-2-methyl-2-butenyl 4-diphosphate <=> Isopentenyl diphosphate. 1-Hydroxy-2-methyl-2-butenyl 4-diphosphate + 2 Reduced ferredoxin + 2 H+ <=> Isopentenyl diphosphate + 2 Oxidized ferredoxin + H2O (R05884, EC 1.17.7.4). Catalysed by 4-hydroxy-3-methylbut-2-en-1-yl diphosphate reductase: EHO51_09195.
Step 8: Isopentenyl diphosphate <=> Dimethylallyl diphosphate. Reaction R01123. No gene is listed for this step.

Reaction sequence 15 (genes listed for only part of it):
Step 1: L-Aspartate <=> 4-Phospho-L-aspartate. Reaction R00480 (EHO51_06170), as in step 1 of reaction sequence 5.
Step 2: 4-Phospho-L-aspartate <=> L-Aspartate 4-semialdehyde. Reaction R02291 (EHO51_03925), as in step 2 of reaction sequence 5.
Step 3: L-Aspartate 4-semialdehyde <=> (2S,4S)-4-Hydroxy-2,3,4,5-tetrahydrodipicolinate. L-Aspartate 4-semialdehyde + Pyruvate <=> (2S,4S)-4-Hydroxy-2,3,4,5-tetrahydrodipicolinate + H2O (R10147, EC 4.3.3.7). Catalysed by 4-hydroxy-tetrahydrodipicolinate synthase: EHO51_11555.
Step 4: (2S,4S)-4-Hydroxy-2,3,4,5-tetrahydrodipicolinate <=> 2,3,4,5-Tetrahydrodipicolinate. 2,3,4,5-Tetrahydrodipicolinate + NAD+ + H2O <=> (2S,4S)-4-Hydroxy-2,3,4,5-tetrahydrodipicolinate + NADH + H+ (R04198, EC 1.17.1.8). Catalysed by 4-hydroxy-tetrahydrodipicolinate reductase: EHO51_06505. Alternatively: 2,3,4,5-Tetrahydrodipicolinate + NADP+ + H2O <=> (2S,4S)-4-Hydroxy-2,3,4,5-tetrahydrodipicolinate + NADPH + H+ (R04199, EC 1.17.1.8). Catalysed by 4-hydroxy-tetrahydrodipicolinate reductase: EHO51_06505.
Step 5: 2,3,4,5-Tetrahydrodipicolinate <=> LL-2,6-Diaminoheptanedioate. Reaction R07613. No gene is listed for this step.
Step 6: LL-2,6-Diaminoheptanedioate <=> meso-2,6-Diaminoheptanedioate (R02735, EC 5.1.1.7). Catalysed by diaminopimelate epimerase: EHO51_05385.
Step 7: meso-2,6-Diaminoheptanedioate <=> L-Lysine. meso-2,6-Diaminoheptanedioate <=> L-Lysine + CO2 (R00451, EC 4.1.1.20). Catalysed by diaminopimelate decarboxylase: lysA (EHO51_13930).

Reaction sequence 16 (genes listed for only part of it):
Step 1: L-Glutamyl-tRNA(Glu) <=> (S)-4-Amino-5-oxopentanoate. Reaction R04109. No gene is listed for this step.
Step 2: (S)-4-Amino-5-oxopentanoate <=> 5-Aminolevulinate. Reaction R02272. No gene is listed for this step.
Step 3: 5-Aminolevulinate <=> Porphobilinogen. Reaction R00036 (hemB), as in step 4 of reaction sequence 13.
Step 4: Porphobilinogen <=> Hydroxymethylbilane. Reaction R00084 (EHO51_06550), as in step 5 of reaction sequence 13.
Step 5: Hydroxymethylbilane <=> Uroporphyrinogen III. Reaction R03165 (EHO51_06545), as in step 6 of reaction sequence 13.
Step 6: Uroporphyrinogen III <=> Precorrin 2. 2 S-Adenosyl-L-methionine + Uroporphyrinogen III <=> 2 S-Adenosyl-L-homocysteine + Precorrin 2 (R03194, EC 2.1.1.107). Catalysed by uroporphyrin-III C-methyltransferase / precorrin-2 dehydrogenase / sirohydrochlorin ferrochelatase: cobA (EHO51_06535).
Step 7: Precorrin 2 <=> Sirohydrochlorin. Precorrin 2 + NAD+ <=> Sirohydrochlorin + NADH + H+ (R03947, EC 1.3.1.76). Catalysed by uroporphyrin-III C-methyltransferase / precorrin-2 dehydrogenase / sirohydrochlorin ferrochelatase: cobA.
Step 8: Sirohydrochlorin <=> Siroheme. Siroheme + 2 H+ <=> Fe2+ + Sirohydrochlorin (R02864, EC 4.99.1.4). Catalysed by uroporphyrin-III C-methyltransferase / precorrin-2 dehydrogenase / sirohydrochlorin ferrochelatase: cobA.

Reaction sequence 17 (genes listed for only part of it):
Step 1: Chorismate <=> 4-Hydroxybenzoate. Reaction R01302. No gene is listed for this step.
Step 2: 4-Hydroxybenzoate + all-trans-Polyprenyl diphosphate <=> 4-Hydroxy-3-polyprenylbenzoate. all-trans-Polyprenyl diphosphate + 4-Hydroxybenzoate <=> 4-Hydroxy-3-polyprenylbenzoate + Diphosphate (R05000, EC 2.5.1.39). Catalysed by 4-hydroxybenzoate polyprenyltransferase: EHO51_09225.

Name of this pathway: Biosynthesis of secondary metabolites - Methylocystis rosea
KEGG pathway mros01110
Class: Pathway map
